noradrenaline and adrenaline degradation in an organism or community that the file does not name
Subsystem of azospira_genomic (mishakula-group/community_sampling), a genome-scale metabolic model of an organism or community that the file does not name. It holds 39 reactions and 6 genes.
The model file names no subsystems; reactions are grouped by the subsystem or pathway that their identifiers have in BiGG, VMH, KEGG or MetaCyc, so a group may be only a fragment of its pathway.

1. 2,5-dioxopentanoate:NADP+ 5-oxidoreductase, EC 1.2.1.3, 1.1.1.70
   H2O0 [oryzae_c] + NADP0 [oryzae_c] + 2,5-Dioxopentanoate0 [oryzae_c] + 0.01 oryzae_rxn00196_oryzae_c0_oryzae_c upper bound [fraction_reaction] <-> 2 H+0 [oryzae_c] + 2-Oxoglutarate0 [oryzae_c] + NADPH0 [oryzae_c] + 0.01 oryzae_rxn00196_oryzae_c0_oryzae_c lower bound [fraction_reaction]
   Genes: oryzae_NC_016616_1_104461_103052 or oryzae_NC_016616_1_1524762_1526264 or oryzae_NC_016616_1_445448_444015

2. ethanol:NAD+ oxidoreductase, EC 1.1.1.1
   NAD0 [oryzae_c] + Ethanol0 [oryzae_c] + 0.01 oryzae_ALCD2ir_oryzae_c upper bound [fraction_reaction] <-> H+0 [oryzae_c] + NADH0 [oryzae_c] + Acetaldehyde0 [oryzae_c] + 0.01 oryzae_ALCD2ir_oryzae_c lower bound [fraction_reaction]
   Genes: oryzae_NC_016616_1_2369822_2368815

3. Acetaldehyde:NAD+ oxidoreductase, EC 1.2.1.3, 1.1.1.70
   H2O0 [oryzae_c] + NAD0 [oryzae_c] + Acetaldehyde0 [oryzae_c] + 0.01 oryzae_ALDD2x_oryzae_c upper bound [fraction_reaction] -> 2 H+0 [oryzae_c] + NADH0 [oryzae_c] + Acetate0 [oryzae_c]
   Genes: oryzae_NC_016616_1_104461_103052 or oryzae_NC_016616_1_1524762_1526264 or oryzae_NC_016616_1_445448_444015

4. 3-aminopropanal:NAD+ oxidoreductase, EC 1.2.1.3, 1.1.1.70
   2 H+0 [oryzae_c] + NADH0 [oryzae_c] + beta-Alanine0 [oryzae_c] + 0.01 oryzae_ALDD22x_oryzae_c upper bound [fraction_reaction] <-> H2O0 [oryzae_c] + NAD0 [oryzae_c] + 3-Aminopropanal0 [oryzae_c] + 0.01 oryzae_ALDD22x_oryzae_c lower bound [fraction_reaction]
   Genes: oryzae_NC_016616_1_104461_103052 or oryzae_NC_016616_1_1524762_1526264 or oryzae_NC_016616_1_445448_444015

5. D-Glyceraldehyde:NAD+ oxidoreductase, EC 1.2.1.3, 1.1.1.70
   H2O0 [oryzae_c] + NAD0 [oryzae_c] + D-Glyceraldehyde0 [oryzae_c] + 0.01 oryzae_GLYALDDr_oryzae_c upper bound [fraction_reaction] -> 2 H+0 [oryzae_c] + NADH0 [oryzae_c] + Glycerate0 [oryzae_c]
   Genes: oryzae_NC_016616_1_104461_103052 or oryzae_NC_016616_1_1524762_1526264 or oryzae_NC_016616_1_445448_444015

6. Glycerol:NAD+ oxidoreductase, EC 1.1.1.1
   NAD0 [oryzae_c] + Glycerol0 [oryzae_c] + 0.01 oryzae_ALCD19_oryzae_c upper bound [fraction_reaction] <-> H+0 [oryzae_c] + NADH0 [oryzae_c] + D-Glyceraldehyde0 [oryzae_c] + 0.01 oryzae_ALCD19_oryzae_c lower bound [fraction_reaction]
   Genes: oryzae_NC_016616_1_2241610_2242659 or oryzae_NC_016616_1_2369822_2368815

7. retinol:NAD+ oxidoreductase, EC 1.1.1.1
   NAD0 [oryzae_c] + Retinol0 [oryzae_c] + 0.01 oryzae_RDH1_oryzae_c upper bound [fraction_reaction] <-> H+0 [oryzae_c] + NADH0 [oryzae_c] + Retinal0 [oryzae_c] + 0.01 oryzae_RDH1_oryzae_c lower bound [fraction_reaction]
   Genes: oryzae_NC_016616_1_2369822_2368815

8. Propane-1,3-diol:NAD+ 1-oxidoreductase, EC 1.1.1.1
   H+0 [oryzae_c] + NADH0 [oryzae_c] + Propanal0 [oryzae_c] + 0.01 oryzae_ALCD3_oryzae_c upper bound [fraction_reaction] <-> NAD0 [oryzae_c] + Optal0 [oryzae_c] + 0.01 oryzae_ALCD3_oryzae_c lower bound [fraction_reaction]
   Genes: oryzae_NC_016616_1_2369822_2368815

9. 4-aminobutanal:NAD+ 1-oxidoreductase, EC 1.2.1.3, 1.1.1.70
   H2O0 [oryzae_c] + NAD0 [oryzae_c] + 4-Aminobutanal0 [oryzae_c] + 0.01 oryzae_ABUTD_oryzae_c upper bound [fraction_reaction] -> 2 H+0 [oryzae_c] + NADH0 [oryzae_c] + GABA0 [oryzae_c]
   Genes: oryzae_NC_016616_1_104461_103052 or oryzae_NC_016616_1_1524762_1526264 or oryzae_NC_016616_1_445448_444015

10. Phenylethylalcohol:NAD+ oxidoreductase, EC 1.1.1.1
   NAD0 [oryzae_c] + 2-phenylethanol0 [oryzae_c] + 0.01 oryzae_ALCD25xi_oryzae_c upper bound [fraction_reaction] <-> H+0 [oryzae_c] + NADH0 [oryzae_c] + alpha-Tolualdehyde0 [oryzae_c] + 0.01 oryzae_ALCD25xi_oryzae_c lower bound [fraction_reaction]
   Genes: oryzae_NC_016616_1_2369822_2368815

11. Indole-3-acetaldehyde:NAD+ oxidoreductase, EC 1.2.1.3, 1.1.1.70
   H2O0 [oryzae_c] + NAD0 [oryzae_c] + Indoleacetaldehyde0 [oryzae_c] + 0.01 oryzae_ALDD20x_oryzae_c upper bound [fraction_reaction] <-> 2 H+0 [oryzae_c] + NADH0 [oryzae_c] + Indoleacetate0 [oryzae_c] + 0.01 oryzae_ALDD20x_oryzae_c lower bound [fraction_reaction]
   Genes: oryzae_NC_016616_1_104461_103052 or oryzae_NC_016616_1_1524762_1526264 or oryzae_NC_016616_1_445448_444015

12. 2-Propyn-1-al:NAD+ oxidoreductase, EC 1.2.1.3, 1.1.1.70
   H2O0 [oryzae_c] + NAD0 [oryzae_c] + 2-Propyn-1-al0 [oryzae_c] + 0.01 oryzae_rxn02106_oryzae_c0_oryzae_c upper bound [fraction_reaction] <-> 2 H+0 [oryzae_c] + NADH0 [oryzae_c] + Propynoate0 [oryzae_c] + 0.01 oryzae_rxn02106_oryzae_c0_oryzae_c lower bound [fraction_reaction]
   Genes: oryzae_NC_016616_1_104461_103052 or oryzae_NC_016616_1_1524762_1526264 or oryzae_NC_016616_1_445448_444015

13. 4-Trimethylammoniobutanal:NAD+ 1-oxidoreductase, EC 1.2.1.47
   H2O0 [oryzae_c] + NAD0 [oryzae_c] + 4-Trimethylammoniobutanal0 [oryzae_c] + 0.01 oryzae_rxn02350_oryzae_c0_oryzae_c upper bound [fraction_reaction] <-> 2 H+0 [oryzae_c] + NADH0 [oryzae_c] + gamma-butyrobetaine0 [oryzae_c] + 0.01 oryzae_rxn02350_oryzae_c0_oryzae_c lower bound [fraction_reaction]
   Genes: oryzae_NC_016616_1_104461_103052 or oryzae_NC_016616_1_1524762_1526264 or oryzae_NC_016616_1_445478_444012

14. 3,4-Dihydroxyphenylacetaldehyde:NAD+ oxidoreductase, EC 1.2.1.29
   H2O0 [oryzae_c] + NAD0 [oryzae_c] + Protocatechuatealdehyde0 [oryzae_c] + 0.01 oryzae__34DHALDD_oryzae_c upper bound [fraction_reaction] <-> 2 H+0 [oryzae_c] + NADH0 [oryzae_c] + Homoprotocatechuate0 [oryzae_c] + 0.01 oryzae__34DHALDD_oryzae_c lower bound [fraction_reaction]
   Genes: oryzae_NC_016616_1_104461_103052 or oryzae_NC_016616_1_1524762_1526264 or oryzae_NC_016616_1_445448_444015

15. (S)-Methylmalonate semialdehyde:NAD+ oxidoreductase, EC 1.2.1.3, 1.1.1.70
   H2O0 [oryzae_c] + NAD0 [oryzae_c] + 3-Oxo-2-methylpropanoate0 [oryzae_c] + 0.01 oryzae_rxn02729_oryzae_c0_oryzae_c upper bound [fraction_reaction] <-> 2 H+0 [oryzae_c] + NADH0 [oryzae_c] + Methylmalonate0 [oryzae_c] + 0.01 oryzae_rxn02729_oryzae_c0_oryzae_c lower bound [fraction_reaction]
   Genes: oryzae_NC_016616_1_104461_103052 or oryzae_NC_016616_1_1524762_1526264 or oryzae_NC_016616_1_445448_444015

16. Imidazole acetaldehyde:NAD+ oxidoreductase, EC 1.2.1.3, 1.1.1.70
   H2O0 [oryzae_c] + NAD0 [oryzae_c] + Imidazole acetaldehyde0 [oryzae_c] + 0.01 oryzae_ALDD20x_1_oryzae_c upper bound [fraction_reaction] <-> 2 H+0 [oryzae_c] + NADH0 [oryzae_c] + 4-Imidazoleacetate0 [oryzae_c] + 0.01 oryzae_ALDD20x_1_oryzae_c lower bound [fraction_reaction]
   Genes: oryzae_NC_016616_1_104461_103052 or oryzae_NC_016616_1_1524762_1526264 or oryzae_NC_016616_1_445448_444015

17. 4-Hydroxyphenylethanol:NAD+ oxidoreductase, EC 1.1.1.1
   NAD0 [oryzae_c] + Tyrosol0 [oryzae_c] + 0.01 oryzae_rxn02996_oryzae_c0_oryzae_c upper bound [fraction_reaction] <-> H+0 [oryzae_c] + NADH0 [oryzae_c] + 4-Hydroxyphenylacetaldehyde0 [oryzae_c] + 0.01 oryzae_rxn02996_oryzae_c0_oryzae_c lower bound [fraction_reaction]
   Genes: oryzae_NC_016616_1_2369822_2368815

18. 3alpha,7alpha-Dihydroxy-5beta-cholestan-26-al:NAD+ oxidoreductase, EC 1.2.1.3, 1.1.1.70
   H2O0 [oryzae_c] + NAD0 [oryzae_c] + 3alpha,7alpha-Dihydroxy-5betaholestan-26-al0 [oryzae_c] + 0.01 oryzae_rxn03106_oryzae_c0_oryzae_c upper bound [fraction_reaction] <-> 2 H+0 [oryzae_c] + NADH0 [oryzae_c] + 3alpha,7alpha-Dihydroxy-5betaholestanate0 [oryzae_c] + 0.01 oryzae_rxn03106_oryzae_c0_oryzae_c lower bound [fraction_reaction]
   Genes: oryzae_NC_016616_1_104461_103052 or oryzae_NC_016616_1_1524762_1526264 or oryzae_NC_016616_1_445448_444015

19. R04805, EC 1.1.1.1
   NAD0 [oryzae_c] + 5beta-Cholestane-3alpha,7alpha,26-triol0 [oryzae_c] + 0.01 oryzae_rxn03282_oryzae_c0_oryzae_c upper bound [fraction_reaction] <-> H+0 [oryzae_c] + NADH0 [oryzae_c] + 3alpha,7alpha-Dihydroxy-5betaholestan-26-al0 [oryzae_c] + 0.01 oryzae_rxn03282_oryzae_c0_oryzae_c lower bound [fraction_reaction]
   Genes: oryzae_NC_016616_1_2369822_2368815

20. 3,4-dihydroxyphenylethyleneglycol:NAD+ oxidoreductase, EC 1.1.1.1
   NAD0 [oryzae_c] + 3,4-Dihydroxyphenylethyleneglycol0 [oryzae_c] + 0.01 oryzae__34DHOXPEGOX_oryzae_c upper bound [fraction_reaction] <-> H+0 [oryzae_c] + NADH0 [oryzae_c] + 3,4-Dihydroxymandelaldehyde0 [oryzae_c] + 0.01 oryzae__34DHOXPEGOX_oryzae_c lower bound [fraction_reaction]
   Genes: oryzae_NC_016616_1_2369822_2368815

21. 3,4-Dihydroxymandelaldehyde:NAD+ oxidoreductase, EC 1.2.1.3, 1.1.1.70
   H2O0 [oryzae_c] + NAD0 [oryzae_c] + 3,4-Dihydroxymandelaldehyde0 [oryzae_c] + 0.01 oryzae_rxn03335_oryzae_c0_oryzae_c upper bound [fraction_reaction] <-> 2 H+0 [oryzae_c] + NADH0 [oryzae_c] + Dihydroxymandelic acid0 [oryzae_c] + 0.01 oryzae_rxn03335_oryzae_c0_oryzae_c lower bound [fraction_reaction]
   Genes: oryzae_NC_016616_1_104461_103052 or oryzae_NC_016616_1_1524762_1526264 or oryzae_NC_016616_1_445448_444015

22. 3-Methoxy-4-hydroxyphenylglycolaldehyde:NAD+ oxidoreductase, EC 1.2.1.3, 1.1.1.70
   H2O0 [oryzae_c] + NAD0 [oryzae_c] + 3-Methoxy-4-hydroxyphenylglycolaldehyde0 [oryzae_c] + 0.01 oryzae_rxn03343_oryzae_c0_oryzae_c upper bound [fraction_reaction] <-> 2 H+0 [oryzae_c] + NADH0 [oryzae_c] + Vanillylmandelic acid0 [oryzae_c] + 0.01 oryzae_rxn03343_oryzae_c0_oryzae_c lower bound [fraction_reaction]
   Genes: oryzae_NC_016616_1_104461_103052 or oryzae_NC_016616_1_1524762_1526264 or oryzae_NC_016616_1_445448_444015

23. 5-Hydroxyindoleacetaldehyde:NAD+ oxidoreductase, EC 1.2.1.3, 1.1.1.70
   H2O0 [oryzae_c] + NAD0 [oryzae_c] + 5-Hydroxyindoleacetaldehyde0 [oryzae_c] + 0.01 oryzae_rxn03354_oryzae_c0_oryzae_c upper bound [fraction_reaction] <-> 2 H+0 [oryzae_c] + NADH0 [oryzae_c] + 5-Hydroxyindoleacetate0 [oryzae_c] + 0.01 oryzae_rxn03354_oryzae_c0_oryzae_c lower bound [fraction_reaction]
   Genes: oryzae_NC_016616_1_104461_103052 or oryzae_NC_016616_1_1524762_1526264 or oryzae_NC_016616_1_445448_444015

24. N4-Acetylaminobutanal:NAD+ oxidoreductase, EC 1.2.1.3, 1.1.1.70
   H2O0 [oryzae_c] + NAD0 [oryzae_c] + N4-Acetylaminobutanal0 [oryzae_c] + 0.01 oryzae_NABTNO_oryzae_c upper bound [fraction_reaction] <-> 2 H+0 [oryzae_c] + NADH0 [oryzae_c] + 4-Acetamidobutanoate0 [oryzae_c] + 0.01 oryzae_NABTNO_oryzae_c lower bound [fraction_reaction]
   Genes: oryzae_NC_016616_1_104461_103052 or oryzae_NC_016616_1_1524762_1526264 or oryzae_NC_016616_1_445448_444015

25. Chloroacetaldehyde:NAD+ oxidoreductase, EC 1.2.1.3, 1.1.1.70
   H2O0 [oryzae_c] + NAD0 [oryzae_c] + 2-Chloroethanal0 [oryzae_c] + 0.01 oryzae_rxn03598_oryzae_c0_oryzae_c upper bound [fraction_reaction] <-> 2 H+0 [oryzae_c] + NADH0 [oryzae_c] + Chloroacetic acid0 [oryzae_c] + 0.01 oryzae_rxn03598_oryzae_c0_oryzae_c lower bound [fraction_reaction]
   Genes: oryzae_NC_016616_1_104461_103052 or oryzae_NC_016616_1_1524762_1526264 or oryzae_NC_016616_1_445448_444015

26. 3-Methylbutanol:NAD(P) oxidoreductase, EC 1.1.1.1
   NAD0 [oryzae_c] + Isoamyl alcohol0 [oryzae_c] + 0.01 oryzae_rxn03955_oryzae_c0_oryzae_c upper bound [fraction_reaction] <-> H+0 [oryzae_c] + NADH0 [oryzae_c] + 3-Methylbutanal0 [oryzae_c] + 0.01 oryzae_rxn03955_oryzae_c0_oryzae_c lower bound [fraction_reaction]
   Genes: oryzae_NC_016616_1_2369822_2368815

27. Aldehyde:NAD+ oxidoreductase, EC 1.2.1.3, 1.1.1.70
   H2O0 [oryzae_c] + NAD0 [oryzae_c] + Perillaldehyde0 [oryzae_c] + 0.01 oryzae_rxn04234_oryzae_c0_oryzae_c upper bound [fraction_reaction] <-> 2 H+0 [oryzae_c] + NADH0 [oryzae_c] + Perillic acid0 [oryzae_c] + 0.01 oryzae_rxn04234_oryzae_c0_oryzae_c lower bound [fraction_reaction]
   Genes: oryzae_NC_016616_1_104461_103052 or oryzae_NC_016616_1_1524762_1526264 or oryzae_NC_016616_1_445448_444015

28. 1-hydroxymethylnaphthalene:NAD+ oxidoreductase, EC 1.1.1.1
   NAD0 [oryzae_c] + 1-Naphthalenemethanol0 [oryzae_c] + 0.01 oryzae_rxn04726_oryzae_c0_oryzae_c upper bound [fraction_reaction] <-> H+0 [oryzae_c] + NADH0 [oryzae_c] + 1-Naphthaldehyde0 [oryzae_c] + 0.01 oryzae_rxn04726_oryzae_c0_oryzae_c lower bound [fraction_reaction]
   Genes: oryzae_NC_016616_1_2369822_2368815

29. (2-naphthyl)methanol:NAD+ oxidoreductase, EC 1.1.1.1
   NAD0 [oryzae_c] + (2-Naphthyl)methanol0 [oryzae_c] + 0.01 oryzae_rxn04736_oryzae_c0_oryzae_c upper bound [fraction_reaction] <-> H+0 [oryzae_c] + NADH0 [oryzae_c] + 2-Naphthaldehyde0 [oryzae_c] + 0.01 oryzae_rxn04736_oryzae_c0_oryzae_c lower bound [fraction_reaction]
   Genes: oryzae_NC_016616_1_2369822_2368815

30. 1-octanal dehydrogenase (NAD+), EC 1.2.1.3, 1.1.1.70
   H2O0 [oryzae_c] + NAD0 [oryzae_c] + octanal0 [oryzae_c] + 0.01 oryzae_ALDD8_oryzae_c upper bound [fraction_reaction] <-> 2 H+0 [oryzae_c] + NADH0 [oryzae_c] + octanoate0 [oryzae_c] + 0.01 oryzae_ALDD8_oryzae_c lower bound [fraction_reaction]
   Genes: oryzae_NC_016616_1_104461_103052 or oryzae_NC_016616_1_1524762_1526264 or oryzae_NC_016616_1_445448_444015

31. alcophosphamide:NAD+ oxidoreductase, EC 1.1.1.1
   H+0 [oryzae_c] + NADH0 [oryzae_c] + Aldophosphamide0 [oryzae_c] + 0.01 oryzae_rxn11809_oryzae_c0_oryzae_c upper bound [fraction_reaction] <-> NAD0 [oryzae_c] + Alcophosphamide0 [oryzae_c] + 0.01 oryzae_rxn11809_oryzae_c0_oryzae_c lower bound [fraction_reaction]
   Genes: oryzae_NC_016616_1_2369822_2368815

32. 2-phenyl-1,3-propanediol monocarbamate:NAD+ oxidoreductase, EC 1.1.1.1
   NAD0 [oryzae_c] + 2-Phenyl-1,3-propanediol monocarbamate0 [oryzae_c] + 0.01 oryzae_rxn11834_oryzae_c0_oryzae_c upper bound [fraction_reaction] <-> H+0 [oryzae_c] + NADH0 [oryzae_c] + 3-Carbamoyl-2-phenylpropionaldehyde0 [oryzae_c] + 0.01 oryzae_rxn11834_oryzae_c0_oryzae_c lower bound [fraction_reaction]
   Genes: oryzae_NC_016616_1_2369822_2368815

33. 4-hydroxy-5-phenyltetrahydro-1,3-oxazin-2-one:NAD+ oxidoreductase, EC 1.1.1.1
   NAD0 [oryzae_c] + 4-Hydroxy-5-phenyltetrahydro-1,3-oxazin-2-one0 [oryzae_c] + 0.01 oryzae_rxn11838_oryzae_c0_oryzae_c upper bound [fraction_reaction] <-> H+0 [oryzae_c] + NADH0 [oryzae_c] + 5-Phenyl-1,3-oxazinane-2,4-dione0 [oryzae_c] + 0.01 oryzae_rxn11838_oryzae_c0_oryzae_c lower bound [fraction_reaction]
   Genes: oryzae_NC_016616_1_2369822_2368815

34. trans-3-Chloro-2-propene-1-ol:NAD+ oxidoreductase, EC 1.1.1.1
   NAD0 [oryzae_c] + trans-3-Chloro-2-propene-1-ol0 [oryzae_c] + 0.01 oryzae_rxn14054_oryzae_c0_oryzae_c upper bound [fraction_reaction] <-> H+0 [oryzae_c] + NADH0 [oryzae_c] + 3-Chloroallyl aldehyde0 [oryzae_c] + 0.01 oryzae_rxn14054_oryzae_c0_oryzae_c lower bound [fraction_reaction]
   Genes: oryzae_NC_016616_1_2369822_2368815

35. cis-3-chloro-2-propene-1-ol:NAD+ oxidoreductase, EC 1.1.1.1
   NAD0 [oryzae_c] + cis-3-Chloro-2-propene-1-ol0 [oryzae_c] + 0.01 oryzae_rxn14089_oryzae_c0_oryzae_c upper bound [fraction_reaction] <-> H+0 [oryzae_c] + NADH0 [oryzae_c] + cis-3-Chloroallyl aldehyde0 [oryzae_c] + 0.01 oryzae_rxn14089_oryzae_c0_oryzae_c lower bound [fraction_reaction]
   Genes: oryzae_NC_016616_1_2369822_2368815

36. fatty aldehyde dehydrogenase, EC 1.2.1.3, 1.1.1.70
   H2O0 [oryzae_c] + NAD0 [oryzae_c] + octanal0 [oryzae_c] + 0.01 oryzae_rxn19124_oryzae_c0_oryzae_c upper bound [fraction_reaction] <-> 2 H+0 [oryzae_c] + NADH0 [oryzae_c] + octanoate0 [oryzae_c] + 0.01 oryzae_rxn19124_oryzae_c0_oryzae_c lower bound [fraction_reaction]
   Genes: oryzae_NC_016616_1_104461_103052 or oryzae_NC_016616_1_1524762_1526264 or oryzae_NC_016616_1_445448_444015

37. 3-Butyn-1-al:NAD+ oxidoreductase, EC 1.2.1.3, 1.1.1.70
   H2O0 [oryzae_c] + NAD0 [oryzae_c] + 3-Butyn-1-al0 [oryzae_c] + 0.01 oryzae_rxn33160_oryzae_c0_oryzae_c upper bound [fraction_reaction] <-> 2 H+0 [oryzae_c] + NADH0 [oryzae_c] + 3-Butynoate0 [oryzae_c] + 0.01 oryzae_rxn33160_oryzae_c0_oryzae_c lower bound [fraction_reaction]
   Genes: oryzae_NC_016616_1_104461_103052 or oryzae_NC_016616_1_1524762_1526264 or oryzae_NC_016616_1_445448_444015

38. 4-Aminobutyraldehyde:NAD+ oxidoreductase, EC 1.2.1.3, 1.1.1.70
   H2O0 [oryzae_c] + NADP0 [oryzae_c] + 4-Aminobutanal0 [oryzae_c] + 0.01 oryzae__4ABUTD_oryzae_c upper bound [fraction_reaction] -> 2 H+0 [oryzae_c] + NADPH0 [oryzae_c] + GABA0 [oryzae_c]
   Genes: oryzae_NC_016616_1_104461_103052 or oryzae_NC_016616_1_1524762_1526264 or oryzae_NC_016616_1_445448_444015

39. Tryptamine:oxygen oxidoreductase(deaminating), EC 1.4.3.22
   H2O0 [oryzae_c] + O20 [oryzae_c] + Tryptamine0 [oryzae_c] + 0.01 oryzae_TRYPTAOX_oryzae_c upper bound [fraction_reaction] -> H2O20 [oryzae_c] + NH30 [oryzae_c] + Indoleacetaldehyde0 [oryzae_c]